One subsystem of EMBL GEMs Lactobacillus hilgardii DSM 20176 ATCC 8290, a genome-scale metabolic model of Lactobacillus hilgardii DSM 20176 ATCC 8290: 8 reactions and 8 genes.
The model file names no subsystems; reactions are grouped by the subsystem or pathway that their identifiers have in BiGG, VMH, KEGG or MetaCyc, so a group may be only a fragment of its pathway.

1. Acetate kinase, EC 2.7.2.15
   Acetate + ATP <-> Acetyl phosphate + ADP  (cytosol)
   Genes: WP_003635172.1 or WP_004561404.1

2. Phosphotransacetylase, EC 2.3.1.8
   Acetyl-CoA + Phosphate <-> Acetyl phosphate + CoA  (cytosol)
   Genes: WP_004561692.1

3. D-Lactaldehyde NAD+ oxidoreductase (glutathione-formylating)
   Reduced glutathione + D-Lactaldehyde + NAD+ <-> H+ + (R)-S-Lactoylglutathione + NADH  (cytosol)

4. D-lactate dehydrogenase, EC 1.1.1.28
   D-Lactate + NAD+ <-> H+ + NADH + Pyruvate  (cytosol)
   Genes: GQR93_RS07125 [WP_003553778_1]

5. Pyruvate Oxidase (2)
   H+ + H2O + 1.5 O2 + Phosphate + Pyruvate -> Acetyl phosphate + CO2 + 2 Hydrogen peroxide  (cytosol)
   Genes: WP_003634988.1

6. Acetaldehyde dehydrogenase (acetylating), EC 1.2.1.10
   Acetaldehyde + CoA + NAD+ <-> Acetyl-CoA + H+ + NADH  (cytosol)
   Genes: WP_003635136.1

7. Alcohol dehydrogenase  reverse rxn  acetaldehyde   ethanol, EC 1.1.1.71
   Acetaldehyde + H+ + NADH -> Ethanol + NAD+  (cytosol)
   Genes: WP_004561617.1 or WP_004561700.1

8. Alcohol dehydrogenase (ethanol), EC 1.1.1.71
   Ethanol + NAD+ <-> Acetaldehyde + H+ + NADH  (cytosol)
   Genes: WP_004561617.1 or WP_004561700.1

Genes: WP_003635136.1, WP_003635172.1, WP_004561404.1, WP_004561617.1, WP_004561700.1, GQR93_RS07125, WP_003634988.1, WP_004561692.1

Subsystem: Pyruvate metabolism